One subsystem of AGORA2 Escherichia coli 8 0416, a genome-scale metabolic model of Escherichia coli 8 0416, version 2.01: 20 reactions and 42 genes.

1. 2-Hydroxy-3-oxoadipate glyoxylate-lyase (carboxylating)
   2-Hydroxy-3-oxoadipate + CO2 <=> 2-Oxoglutarate + glyoxylate + H+  (cytosol)
   Genes: BF06_RS11900

2. glyoxalate carboligase, EC 4.1.1.47
   2 glyoxylate + H+ => 2-Hydroxy-3-oxopropanoate + CO2  (cytosol)
   Genes: WP_001096881.1 or BF06_RS22560

3. hydroxypyruvate isomerase, EC 5.3.1.22
   3-hydroxypyruvate <=> 2-Hydroxy-3-oxopropanoate  (cytosol)
   Genes: BF06_RS22555 or WP_000943547.1 or BF06_RS0128060

4. tartronate semialdehyde reductase irreversible
   2-Hydroxy-3-oxopropanoate + H+ + NADH => D-glycerate + NAD+  (cytosol)
   Genes: (BF06_RS07750 or BF06_RS22550 or WP_001303675.1 or WP_000765823.1) or (BF06_RS22550 or BF06_RS07750 or WP_001303675.1 or WP_000765823.1)

5. Glycerate Kinase, EC 2.7.1.165, 2.7.1.31
   ATP + D-glycerate => D-Glycerate 2-phosphate + ADP + H+  (cytosol)
   Genes: WP_001302086.1 or BF06_RS16010 or BF06_RS11080

6. tartronate semialdehyde reductase, NADP, EC 1.1.1.60
   2-Hydroxy-3-oxopropanoate + H+ + NADPH <=> D-glycerate + NADP+  (cytosol)
   Genes: (WP_000765823.1 or WP_001303675.1 or BF06_RS22550 or BF06_RS07750) or (BF06_RS07750 or BF06_RS22550 or WP_000765823.1 or WP_001303675.1)

7. Glyoxylate Oxidase
   glyoxylate + H2O + NAD+ => 2 H+ + NADH + oxalate(2-)  (cytosol)
   Genes: WP_001301920.1 or WP_000153502.1 or WP_000115947.1 or WP_000048659.1 or WP_001075665.1

8. Glyoxylate synthase, reversible, EC 2.3.3.9
   CoA + H+ + L-malate <=> Acetyl-CoA + glyoxylate + H2O  (cytosol)
   Genes: 1005463.3.4771_44.peg

9. Formate Dehydrogenase, EC 1.2.1.2
   Formate + NAD+ => CO2 + NADH  (cytosol)
   Genes: BF06_RS16785 or (BF06_RS16800 or BF06_RS16795) or BF06_RS16790 or BF06_RS16665 or (BF06_RS04080 or BF06_RS04085) or BF06_RS04095 or BF06_RS04090 or BF06_RS17970 or BF06_RS04075

10. Glycolaldehyde dehydrogenase, EC 1.2.1.21
   glycolaldehyde + H2O + NAD+ <=> glycolate + 2 H+ + NADH  (cytosol)
   Genes: BF06_RS17320

11. Glycolate oxidase, EC 1.1.3.15
   glycolate + O2 => glyoxylate + Hydrogen peroxide  (cytosol)
   Genes: WP_000026117.1 or (BF06_RS00105 and unknown gene)

12. Glycolate oxidase, EC 1.1.3.15
   glycolate + Ubiquinone-8 => glyoxylate + Ubiquinol-8  (cytosol)
   Genes: unknown gene and BF06_RS00110 and BF06_RS00105

13. Glycolate oxidase, EC 1.1.3.15
   glycolate + Menaquinone 8 => glyoxylate + Menaquinol 8  (cytosol)
   Genes: BF06_RS00105 and BF06_RS00110 and unknown gene

14. Glycolate oxidase, EC 1.1.3.15
   2-Demethylmenaquinone 8 + glycolate => 2-Demethylmenaquinol 8 + glyoxylate  (cytosol)
   Genes: unknown gene and BF06_RS00105 and BF06_RS00110

15. lacaldehyde reductase (S-propane-1,2-diol forming), EC 1.1.1.77
   H+ + (S)-lactaldehyde + NADH <=> (S)-propane-1,2-diol + NAD+  (cytosol)
   Genes: (BF06_RS09370 or WP_000013588.1) or (WP_000013588.1 or BF06_RS09370)

16. Phosphoglycolate Phosphatase, EC 3.1.3.18
   2-phosphonatoglycolate(3-) + H2O => glycolate + phosphate  (cytosol)
   Genes: BF06_RS07035 or WP_000032691.1

17. (R,R)-tartrate carboxy-lyase (D-glycerate-forming), irreversible
   H+ + L-tartrate => CO2 + D-glycerate  (cytosol)
   Genes: BF06_RS15190 and BF06_RS15190

18. L(+)-tartrate dehydratase, EC 4.2.1.32
   L-tartrate => H2O + Oxaloacetate  (cytosol)
   Genes: BF06_RS08045 or BF06_RS08050

19. tartrate dehydrogenase, EC 1.1.1.93
   NAD+ + L-tartrate <=> H+ + NADH + Oxaloglycolate  (cytosol)
   Genes: (BF06_RS15190 and BF06_RS15190) or (WP_000978495.1 or BF06_RS15190)

20. meso-Tartaric acid:NAD+ oxidoreductase, EC 1.1.1.93
   NAD+ + meso-Tartrate <=> H+ + NADH + Oxaloglycolate  (cytosol)
   Genes: (BF06_RS15190 and BF06_RS15190) or (WP_000978495.1 or BF06_RS15190)

Subsystem: Glyoxylate and dicarboxylate metabolism